Cardiolipin Biosynthesis CL(16:0/20:4(5Z,8Z,11Z,14Z)/22:5(7Z,10Z,13Z,16Z,19Z)/16:0) (SMP0092809, PW093830)

Organism: Rattus norvegicus
Category: Metabolic

Reactions and transport
1. NADH + Dihydroxyacetone phosphate + Hydrogen Ion => NAD + Glycerol 3-phosphate; catalysed by Glycerol-3-phosphate dehydrogenase [NAD(+)], cytoplasmic (Gpd1l)
2. Palmityl-CoA + Glycerol 3-phosphate => Coenzyme A + LPA(16:0/0:0); catalysed by Glycerol-3-phosphate acyltransferase 2, mitochondrial (Gpat2)
3. Arachidonyl-CoA + LPA(16:0/0:0) => Coenzyme A + PA(16:0/20:4(5Z,8Z,11Z,14Z)); catalysed by 1-acylglycerol-3-phosphate O-acyltransferase 1
4. Transport: PA(16:0/20:4(5Z,8Z,11Z,14Z)) [Mitochondrial Outer Membrane] => PA(16:0/20:4(5Z,8Z,11Z,14Z)) [Mitochondrial Inner Membrane]
5. Cytidine triphosphate + PA(16:0/20:4(5Z,8Z,11Z,14Z)) => CDP-DG(16:0/20:4(5Z,8Z,11Z,14Z)) + Pyrophosphate; catalysed by Phosphatidate cytidylyltransferase (Cds2); EC 2.7.7.41
6. CDP-DG(16:0/20:4(5Z,8Z,11Z,14Z)) + Glycerol 3-phosphate => Cytidine monophosphate + PGP(16:0/20:4(5Z,8Z,11Z,14Z)); catalysed by CDP-diacylglycerol--glycerol-3-phosphate 3-phosphatidyltransferase (Pgs1); EC 2.7.8.5
7. Water + PGP(16:0/20:4(5Z,8Z,11Z,14Z)) => PG(16:0/20:4(5Z,8Z,11Z,14Z)) + Phosphate; catalysed by Phosphatidylglycerophosphatase and protein-tyrosine phosphatase 1 (Ptpmt1)
8. PG(16:0/20:4(5Z,8Z,11Z,14Z)) + CDP-DG(22:5(7Z,10Z,13Z,16Z,19Z)/16:0) => Cytidine monophosphate + CL(16:0/20:4(5Z,8Z,11Z,14Z)/22:5(7Z,10Z,13Z,16Z,19Z)/16:0); catalysed by Cardiolipin synthase (CMP-forming) (Crls1)

Linked pathways
Glycolysis via Dihydroxyacetone phosphate

Proteins
Phosphatidate cytidylyltransferase (Cds2, G3V8W2); Phosphatidylglycerophosphatase and protein-tyrosine phosphatase 1 (Ptpmt1, G3V7B6); CDP-diacylglycerol--glycerol-3-phosphate 3-phosphatidyltransferase (Pgs1, D4A5W8); Cardiolipin synthase (CMP-forming) (Crls1, Q5U2V5); Glycerol-3-phosphate dehydrogenase [NAD(+)] (Gpd1l, D3ZAP9); Glycerol-3-phosphate acyltransferase 2, mitochondrial (Gpat2, D3ZI76); 1-acylglycerol-3-phosphate O-acyltransferase 1

Metabolites
Arachidonyl-CoA; CDP-DG(16:0/20:4(5Z,8Z,11Z,14Z)); CDP-DG(22:5(7Z,10Z,13Z,16Z,19Z)/16:0); CL(16:0/20:4(5Z,8Z,11Z,14Z)/22:5(7Z,10Z,13Z,16Z,19Z)/16:0); Coenzyme A; Cytidine monophosphate; Cytidine triphosphate; Dihydroxyacetone phosphate; Glycerol 3-phosphate; Hydrogen Ion; LPA(16:0/0:0); NAD; NADH; PA(16:0/20:4(5Z,8Z,11Z,14Z)); PG(16:0/20:4(5Z,8Z,11Z,14Z)); PGP(16:0/20:4(5Z,8Z,11Z,14Z)); Palmityl-CoA; Phosphate; Pyrophosphate; Water

Description
Cardiolipin (CL) is an important component of the inner mitochondrial membrane where it constitutes about 20% of the total lipid composition. It is essential for the optimal function of numerous enzymes that are involved in mitochondrial energy metabolism (Wikipedia). Cardiolipin biosynthesis occurs mainly in the mitochondria, but there also exists an alternative synthesis route for CDP-diacylglycerol that takes place in the endoplasmic reticulum. This second route may supplement this pathway. All membrane-localized enzymes are coloured dark green in the image. First, dihydroxyacetone phosphate (or glycerone phosphate) from glycolysis is used by the cytosolic enzyme glycerol-3-phosphate dehydrogenase [NAD(+)] to synthesize sn-glycerol 3-phosphate. Second, the mitochondrial outer membrane enzyme glycerol-3-phosphate acyltransferase esterifies an acyl-group to the sn-1 position of sn-glycerol 3-phosphate to form 1-acyl-sn-glycerol 3-phosphate (lysophosphatidic acid or LPA). Third, the enzyme 1-acyl-sn-glycerol-3-phosphate acyltransferase converts LPA into phosphatidic acid (PA or 1,2-diacyl-sn-glycerol 3-phosphate) by esterifying an acyl-group to the sn-2 position of the glycerol backbone. PA is then transferred to the inner mitochondrial membrane to continue cardiolipin synthesis. Fourth, magnesium-dependent phosphatidate cytidylyltransferase catalyzes the conversion of PA into CDP-diacylglycerol. Fifth, CDP-diacylglycerol--glycerol-3-phosphate 3-phosphatidyltransferase synthesizes phosphatidylglycerophosphate (PGP). Sixth, phosphatidylglycerophosphatase and protein-tyrosine phosphatase dephosphorylates PGP to form phosphatidylglycerol (PG). Last, cardiolipin synthase catalyzes the synthesis of cardiolipin by transferring a phosphatidyl group from a second CDP-diacylglycerol to PG. It requires a divalent metal cation cofactor.